adenosine nucleotides degradation II in an organism or community that the file does not name
Subsystem of L_lactis_NZ9000 (DriesClose/Validation-PaRMMoSaHN), a genome-scale metabolic model of an organism or community that the file does not name. It holds 28 reactions and 5 genes.

1. Adenosine 5'-monophosphate phosphohydrolase (rxn00132_c0), EC 3.1.3.5
   H2O + AMP -> Phosphate + Adenosine  (cytosol)
   Genes: KDHFCO_05215 or KDHFCO_07385

2. Adenosine aminohydrolase (rxn01137_c0), EC 3.5.4.4
   H2O + H+ + Adenosine -> NH3 + Inosine  (cytosol)
   Genes: KDHFCO_01595

3. inosine:phosphate alpha-D-ribosyltransferase (rxn01358_c0), EC 2.4.2.1
   Phosphate + Inosine <-> Ribose 1-phosphate + HYXN  (cytosol)
   Genes: KDHFCO_08290

4. Deoxyinosine:orthophosphate ribosyltransferase (rxn01985_c0), EC 2.4.2.2, 2.4.2.4
   Phosphate + Deoxyinosine <-> HYXN + deoxyribose-1-phosphate  (cytosol)
   Genes: KDHFCO_05560 or KDHFCO_08290

5. Deoxyguanosine:orthophosphate ribosyltransferase (rxn01446_c0), EC 2.4.2.2, 2.4.2.4
   Phosphate + Deoxyguanosine <-> Guanine + deoxyribose-1-phosphate  (cytosol)
   Genes: KDHFCO_05560 or KDHFCO_08290

6. guanosine:phosphate alpha-D-ribosyltransferase (rxn01548_c0), EC 2.4.2.1
   Phosphate + Guanosine <-> Ribose 1-phosphate + Guanine  (cytosol)
   Genes: KDHFCO_08290

7. Adenosine:phosphate alpha-D-ribosyltransferase (rxn01138_c0), EC 2.4.2.1
   Phosphate + Adenosine <-> Adenine + Ribose 1-phosphate  (cytosol)
   Genes: KDHFCO_08290

8. Deoxyadenosine:orthophosphate ribosyltransferase (rxn01859_c0), EC 2.4.2.1
   Phosphate + Deoxyadenosine <-> Adenine + deoxyribose-1-phosphate  (cytosol)
   Genes: KDHFCO_08290

9. deoxyuridine:orthophosphate 2-deoxy-D-ribosyltransferase (rxn01799_c0), EC 2.4.2.2, 2.4.2.4
   Phosphate + Deoxyuridine <-> Uracil + deoxyribose-1-phosphate  (cytosol)
   Genes: KDHFCO_05560 or KDHFCO_08290

10. purine-nucleoside:phosphate ribosyltransferase (rxn01684_c0), EC 2.4.2.1
   Phosphate + Nebularine <-> Ribose 1-phosphate + Purine  (cytosol)
   Genes: KDHFCO_08290

11. Cytidine-5'-monophosphate phosphohydrolase (rxn00363_c0), EC 3.1.3.5
   H2O + CMP -> Phosphate + Cytidine  (cytosol)
   Genes: KDHFCO_05215 or KDHFCO_07385

12. Uridine 5'-monophosphate phosphohydrolase (rxn00708_c0), EC 3.1.3.5
   H2O + UMP -> Phosphate + Uridine  (cytosol)
   Genes: KDHFCO_05215 or KDHFCO_07385

13. Inosine 5'-monophosphate phosphohydrolase (rxn00831_c0), EC 3.1.3.5
   H2O + IMP -> Phosphate + Inosine  (cytosol)
   Genes: KDHFCO_05215 or KDHFCO_07385

14. Guanosine 5'-monophosphate phosphohydrolase (rxn00913_c0), EC 3.1.3.5
   H2O + GMP -> Phosphate + Guanosine  (cytosol)
   Genes: KDHFCO_05215 or KDHFCO_07385

15. Thymidylate 5'-phosphohydrolase (rxn01145_c0), EC 3.1.3.5
   H2O + dTMP -> Phosphate + Thymidine  (cytosol)
   Genes: KDHFCO_05215 or KDHFCO_07385

16. 2'-Deoxycytidine 5'-monophosphate phosphohydrolase (rxn01218_c0), EC 3.1.3.5
   H2O + dCMP -> Phosphate + Deoxycytidine  (cytosol)
   Genes: KDHFCO_05215 or KDHFCO_07385

17. 2'-Deoxyguanosine 5'-monophosphate phosphohydrolase (rxn01445_c0), EC 3.1.3.5
   H2O + dGMP -> Phosphate + Deoxyguanosine  (cytosol)
   Genes: KDHFCO_05215 or KDHFCO_07385

18. 2'-Deoxyadenosine 5'-monophosphate phosphohydrolase (rxn01507_c0), EC 3.1.3.5
   H2O + dAMP -> Phosphate + Deoxyadenosine  (cytosol)
   Genes: KDHFCO_05215 or KDHFCO_07385

19. Deoxyadenosine aminohydrolase (rxn01858_c0), EC 3.5.4.4
   H2O + H+ + Deoxyadenosine -> NH3 + Deoxyinosine  (cytosol)
   Genes: KDHFCO_01595

20. 2'-Deoxyuridine 5'-monophosphate phosphohydrolase (rxn01521_c0), EC 3.1.3.5
   H2O + dUMP -> Phosphate + Deoxyuridine  (cytosol)
   Genes: KDHFCO_05215 or KDHFCO_07385

21. Nicotinamide ribonucleotide phosphohydrolase (rxn01670_c0), EC 3.1.3.5
   H2O + Nicotinamide ribonucleotide -> Phosphate + N-Ribosylnicotinamide  (cytosol)
   Genes: KDHFCO_05215 or KDHFCO_07385

22. N-Ribosylnicotinamide:orthophosphate ribosyltransferase (rxn01646_c0), EC 2.4.2.1
   Phosphate + N-Ribosylnicotinamide -> H+ + Ribose 1-phosphate + Nicotinamide  (cytosol)
   Genes: KDHFCO_08290

23. Xanthosine 5'-phosphate phosphohydrolase (rxn01961_c0), EC 3.1.3.5
   H2O + XMP -> Phosphate + Xanthosine  (cytosol)
   Genes: KDHFCO_05215 or KDHFCO_07385

24. Xanthosine:orthophosphate ribosyltransferase (rxn01649_c0), EC 2.4.2.1
   Phosphate + Xanthosine -> Ribose 1-phosphate + XAN  (cytosol)
   Genes: KDHFCO_08290

25. Nicotinate D-ribonucleotide phosphohydrolase (rxn02400_c0), EC 3.1.3.5
   H2O + Nicotinate ribonucleotide -> Phosphate + Nicotinate D-ribonucleoside  (cytosol)
   Genes: KDHFCO_05215 or KDHFCO_07385

26. Nicotinate D-ribonucleoside:orthophosphate ribosyltransferase (rxn01647_c0), EC 2.4.2.1
   Phosphate + Nicotinate D-ribonucleoside -> H+ + Ribose 1-phosphate + Niacin  (cytosol)
   Genes: KDHFCO_08290

27. 5'-ribonucleotide phosphohydrolase (rxn05050_c0), EC 3.1.3.5
   H2O + 5'-Ribonucleotide -> Phosphate + H+ + Ribonucleoside  (cytosol)
   Genes: KDHFCO_05215 or KDHFCO_07385

28. 5'-nucleotidase (dIMP) (rxn09010_c0), EC 3.1.3.5
   H2O + dIMP -> Phosphate + Deoxyinosine  (cytosol)
   Genes: KDHFCO_05215 or KDHFCO_07385

Genes: KDHFCO_05215, KDHFCO_07385, KDHFCO_01595, KDHFCO_08290, KDHFCO_05560